Glyoxylate and dicarboxylate metabolism in an organism or community that the file does not name
Subsystem of 1496.3067.PATRIC.KEGGprot.bhi (csbl/cdifficile_diet_interactions), a genome-scale metabolic model of an organism or community that the file does not name. It holds 9 reactions and 18 genes.
The model file names no subsystems; reactions are grouped by the subsystem or pathway that their identifiers have in BiGG, VMH, KEGG or MetaCyc, so a group may be only a fragment of its pathway.
Gene identifiers with a prefix, such as cdc:CD196_1580, appear to be sequence matches in KEGG and can belong to other species.

reaction | equation | compartment | EC | gene rule | PMID
rxn19763_c: Aminomethyltransferase | Glycine + NAD + Tetrahydrofolate <=> NADH + CO2 + NH3 + 5-10-Methylenetetrahydrofolate | cytosol | 1.4.4.2, 1.8.1.4, 2.1.2.10 | cdc:CD196_1580 or cdc:CD196_1581 or cdc:CD196_0040 or cdf:CD630_07290 or cdc:CD196_0669 | -
rxn35247_c: Phosphoglycolate Phosphatase, Glyoxysomal | 2-Phosphoglycolate + H2O => Glycolate + Phosphate | cytosol | 3.1.3.18 | cdc:CD196_2412 or cdc:CD196_3397 | -
rxn34231_c: (S)-2-Hydroxy-Acid Oxidase | O2 + Glycolate => Glyoxalate + H2O2 | cytosol | 1.1.3.15 | bts:Btus_1991 or cdf:CD630_11730 | -
rxn18964_c: 2-Keto-4-Hydroxyglutaric Aldolase | 4-Hydroxy-2-oxoglutarate <=> Pyruvate + Glyoxalate | cytosol | 4.1.3.16, 4.1.3.42 | cdc:CD196_3441 | -
rxn34248_c: Oxalate Decarboxylase | Oxalate + H+ => CO2 + Formate | cytosol | 4.1.1.2 | bbar:RHAL1_03023 | -
rxn33328_c: Nad+ Oxidoreductase | Formate + NAD => NADH + CO2 | cytosol | 1.17.1.9, 1.2.1.2 | chv:CHELV3228_0140 or laqu:R2C4_16760 or soh:D1869_01445 or tos:Theos_1375 or colw:A3Q33_18170 | -
rxn01281_c: (R)-Glycerate:NADP+ oxidoreductase | NADP + Glycerate <=> Tartronate semialdehyde + NADPH + H+ | cytosol | 1.1.1.60 | cdc:CD196_2655 | -
rxn34233_c: 2-Hydroxy-3-Oxopropionate Reductase | NAD + Glycerate <=> NADH + H+ + Tartronate semialdehyde | cytosol | 1.1.1.60 | cdc:CD196_2655 | -
rxn31381_c: CAT | 2 H2O2 => 2 H2O + O2 | cytosol | 1.11.1.21, 1.11.1.6 | rsa:RSal33209_0845 | -